2-methyladeninyl adenosylcobamide biosynthesis from adenosylcobinamide-GDP in an organism or community that the file does not name
Subsystem of output_pathwaytools_HS (PaulineGHG/aucomana), a genome-scale metabolic model of an organism or community that the file does not name. It holds 3 reactions and 3 genes.

reaction | equation | compartment | EC | gene rule | PMID
nicotinate-nucleotide--dimethylbenzimidazole phosphoribosyltransferase | β-nicotinate D-ribonucleotide + 2-methyladenine => nicotinate + 2-methyladenine ribotide phosphate + H+ | cytosol | - | EcHS_A2114 | -
cobalamin 5'-phosphate synthase | adenosylcobinamide-GDP + 2-methyladenine ribotide phosphate => Coα-[α-(2-methyladenin-9-yl)]-Coβ-adenosylcobamide 5'-phosphate + GMP + H+ | cytosol | - | EcHS_A2115 | -
alpha-ribazole phosphatase | Coα-[α-(2-methyladenin-9-yl)]-Coβ-adenosylcobamide 5'-phosphate + H2O => Coα-[α-(2-methyladenin-7-yl)]-Coβ-adenosylcobamide + phosphate | cytosol | - | EcHS_A0690 | -